One subsystem of EMBL GEMs Parasutterella excrementihominis YIT 11859, a genome-scale metabolic model of Parasutterella excrementihominis YIT 11859: 24 reactions and 23 genes.
The model file names no subsystems; reactions are grouped by the subsystem or pathway that their identifiers have in BiGG, VMH, KEGG or MetaCyc, so a group may be only a fragment of its pathway.

reaction | equation | compartment | EC | gene rule | PMID
Phosphoribosylaminoimidazole carboxylase (mutase rxn) | 5-amino-1-(5-phospho-D-ribosyl)imidazole-4-carboxylate <=> 5-phosphoribosyl-5-carboxyaminoimidazole | cytosol | 5.4.99.18 | purE or larB | -
Aspartate carbamoyltransferase | L-Aspartate + Carbamoyl phosphate => N-Carbamoyl-L-aspartate + H+ + Phosphate | cytosol | 2.1.3.2 | - | -
Dihydroorotase | (S)-Dihydroorotate + H2O <=> N-Carbamoyl-L-aspartate + H+ | cytosol | 3.5.2.3 | iadA or HMPREF9439_RS09735 | -
CTP synthase (glutamine) | ATP + L-Glutamine + H2O + UTP => ADP + CTP + L-Glutamate + 2 H+ + Phosphate | cytosol | 6.3.4.2 | HMPREF9439_RS00500 | -
Dihydoorotic acid dehydrogenase (quinone8) | (S)-Dihydroorotate + Ubiquinone-8 => Orotate + Ubiquinol-8 | cytosol | - | HMPREF9439_RS05425 | -
Orotate phosphoribosyltransferase | Orotidine 5'-phosphate + Diphosphate <=> Orotate + 5-Phospho-alpha-D-ribose 1-diphosphate | cytosol | 2.4.2.10 | pyrE or HMPREF9439_RS11365 | -
Glutamine phosphoribosyldiphosphate amidotransferase | L-Glutamine + H2O + 5-Phospho-alpha-D-ribose 1-diphosphate => L-Glutamate + Diphosphate + 5-Phospho-beta-D-ribosylamine | cytosol | 2.4.2.14 | purF | -
Phosphoribosylglycinamide synthase | ATP + Glycine + 5-Phospho-beta-D-ribosylamine <=> ADP + N1-(5-Phospho-D-ribosyl)glycinamide + H+ + Phosphate | cytosol | 6.3.4.13 | purD | -
Phosphoribosylglycinamide formyltransferase | 10-Formyltetrahydrofolate + N1-(5-Phospho-D-ribosyl)glycinamide <=> N2-Formyl-N1-(5-phospho-D-ribosyl)glycinamide + H+ + 5,6,7,8-Tetrahydrofolate | cytosol | 2.1.2.2 | purN | -
Phosphoribosylformylglycinamidine synthase | ATP + N2-Formyl-N1-(5-phospho-D-ribosyl)glycinamide + L-Glutamine + H2O => ADP + 2-(Formamido)-N1-(5-phospho-D-ribosyl)acetamidine + L-Glutamate + H+ + Phosphate | cytosol | 6.3.5.3 | purL | -
Phosphoribosylaminoimidazole synthase | ATP + 2-(Formamido)-N1-(5-phospho-D-ribosyl)acetamidine => ADP + 5-amino-1-(5-phospho-D-ribosyl)imidazole + 2 H+ + Phosphate | cytosol | 6.3.3.1 | purM | -
Phosphoribosylaminoimidazole carboxylase | 5-amino-1-(5-phospho-D-ribosyl)imidazole + ATP + Bicarbonate => 5-phosphoribosyl-5-carboxyaminoimidazole + ADP + H+ + Phosphate | cytosol | 6.3.4.18 | HMPREF9439_RS02085 or larB | -
Phosphoribosylaminoimidazolecarboxamide formyltransferase | 10-Formyltetrahydrofolate + 5-Amino-1-(5-Phospho-D-ribosyl)imidazole-4-carboxamide <=> 5-Formamido-1-(5-phospho-D-ribosyl)imidazole-4-carboxamide + 5,6,7,8-Tetrahydrofolate | cytosol | 2.1.2.3 | WP_008810163.1 | -
IMP cyclohydrolase | H2O + IMP <=> 5-Formamido-1-(5-phospho-D-ribosyl)imidazole-4-carboxamide | cytosol | 3.5.4.10 | WP_008810163.1 | -
Dihydroorotic acid (menaquinone-8) | (S)-Dihydroorotate + Menaquinone 8 => Menaquinol 8 + Orotate | cytosol | - | HMPREF9439_RS05425 | -
Dihydoorotic acid dehydrogenase  irreversible | (S)-Dihydroorotate + O2 => Hydrogen peroxide + Orotate | cytosol | 1.3.99.11 | HMPREF9439_RS05425 | -
Orotidine-5'-phosphate decarboxylase | H+ + Orotidine 5'-phosphate => CO2 + UMP | cytosol | 4.1.1.23 | pyrF | -
Phosphoribosylaminoimidazolesuccinocarboxamide synthase | 5-amino-1-(5-phospho-D-ribosyl)imidazole-4-carboxylate + L-Aspartate + ATP => (S)-2-[5-Amino-1-(5-phospho-D-ribosyl)imidazole-4-carboxamido]succinate + ADP + H+ + Phosphate | cytosol | 6.3.2.6 | HMPREF9439_RS02095 | -
Adenylosuccinate lyase | (S)-2-[5-Amino-1-(5-phospho-D-ribosyl)imidazole-4-carboxamido]succinate <=> 5-Amino-1-(5-Phospho-D-ribosyl)imidazole-4-carboxamide + Fumarate | cytosol | 4.3.2.2 | purB or purB | -
Adenylsuccinate lyase | N6-(1,2-Dicarboxyethyl)-AMP <=> AMP + Fumarate | cytosol | 4.3.2.2 | purB or purB | -
Adenylosuccinate synthase | L-Aspartate + GTP + IMP => N6-(1,2-Dicarboxyethyl)-AMP + GDP + 2 H+ + Phosphate | cytosol | 6.3.4.4 | HMPREF9439_RS04505 | -
GMP reductase | GMP + 2 H+ + Nicotinamide adenine dinucleotide phosphate - reduced => IMP + Nicotinamide adenine dinucleotide phosphate + Ammonium | cytosol | 1.7.1.7 | HMPREF9439_RS01850 | -
IMP dehydrogenase | H2O + IMP + Nicotinamide adenine dinucleotide => H+ + Nicotinamide adenine dinucleotide - reduced + Xanthosine 5'-phosphate | cytosol | 1.1.1.205 | HMPREF9439_RS01410 or guaB | -
GMP synthase | ATP + L-Glutamine + H2O + Xanthosine 5'-phosphate => AMP + L-Glutamate + GMP + 2 H+ + Diphosphate | cytosol | 6.3.5.2 | guaA | -

Genes: purB, HMPREF9439_RS04505, WP_008810163.1, HMPREF9439_RS02085, larB, purE, HMPREF9439_RS00500, HMPREF9439_RS05425, iadA, HMPREF9439_RS09735, purN, purF, HMPREF9439_RS01850, guaA, HMPREF9439_RS01410, guaB, pyrF, pyrE, HMPREF9439_RS11365, purD, purM, HMPREF9439_RS02095, purL

Subsystem: Purine and Pyrimidine Biosynthesis